One subsystem of AGORA2 Staphylococcus aureus A9719, a genome-scale metabolic model of Staphylococcus aureus A9719, version 2.01: 10 reactions and 4 genes.

reaction | equation | compartment | EC | gene rule | PMID
DCMP Deaminase | dCMP + Water + proton <-> dUMP + Ammonium | cytosol | 3.5.4.12 | SAMG_RS08925 | -
5-Nucleotidase (dUMP) | dUMP + Water -> Deoxyuridine + hydrogenphosphate | cytosol | 3.1.3.5, 3.1.3.89 | SAMG_RS12755 | -
5-Nucleotidase (UMP) | Water + UMP -> hydrogenphosphate + Uridine | cytosol | 3.1.3.5 | SAMG_RS12755 | -
Pyrimidine-Nucleoside Phosphorylase (Uracil) | hydrogenphosphate + Uridine <-> alpha-D-Ribose 1-phosphate + uracil | cytosol | 2.4.2.2, 2.4.2.3 | SAMG_RS18135 | -
pyrimidine nucleoside phosphorylase cytosine | cytosine + alpha-D-Ribose 1-phosphate <-> Cytidine + hydrogenphosphate | cytosol | 2.4.2.2 | SAMG_RS18135 | -
Cytidine Deaminase | Cytidine + Water + proton -> Ammonium + Uridine | cytosol | 3.5.4.5 | SAMG_RS08825 | -
5-Nucleotidase (dCMP) | dCMP + Water -> Deoxycytidine + hydrogenphosphate | cytosol | 3.1.3.5, 3.1.3.89 | SAMG_RS12755 | -
Deoxycytidine Deaminase | Deoxycytidine + Water + proton -> Deoxyuridine + Ammonium | cytosol | 3.5.4.5 | SAMG_RS08825 | -
5-Nucleotidase (CMP) | CMP + Water -> Cytidine + hydrogenphosphate | cytosol | 3.1.3.5, 3.1.3.91 | SAMG_RS12755 | -
5-Nucleotidase (dTMP) | dTMP + Water -> hydrogenphosphate + Thymidine | cytosol | 3.1.3.35, 3.1.3.5, 3.1.3.89 | SAMG_RS12755 | -

Subsystem: Pyrimidine catabolism